One subsystem of 39490.0 (lanl/friendlyNets), a genome-scale metabolic model of Eubacterium ramulus: 3 reactions.
The model file names no subsystems; reactions are grouped by the subsystem or pathway that their identifiers have in BiGG, VMH, KEGG or MetaCyc, so a group may be only a fragment of its pathway.

1. rxn43975_c0, EC 2.7.1.185
   ATP + Mevalonic acid → (3R)-5-hydroxy-3-methyl-3-(phosphonatooxy)pentanoate + ADP + H+  (cytosol)

2. (R)-mevalonate 3-phosphate 5-hosphotransferase, EC 2.7.1.186
   ATP + (3R)-5-hydroxy-3-methyl-3-(phosphonatooxy)pentanoate → (3R)-3-methyl-3,5-bis(phosphonatooxy)pentanoate + ADP + H+  (cytosol)

3. rxn41263_c0, EC 4.1.1.110
   H+ + (3R)-3-methyl-3,5-bis(phosphonatooxy)pentanoate → Isopentenyl phosphate + Phosphate + CO2  (cytosol)

Subsystem: mevalonate pathway III (archaea)